Vitamin B6 metabolism in Shewanella violacea DSS12
Subsystem of KBase model GCF_000091325.1, a genome-scale metabolic model of Shewanella violacea DSS12. It holds 9 reactions and 9 genes.
The model file names no subsystems; reactions are grouped by the subsystem or pathway that their identifiers have in BiGG, VMH, KEGG or MetaCyc, so a group may be only a fragment of its pathway.

1. pyridoxine 5'-phosphate synthase, EC 2.6.99.2
   1-deoxy-D-xylulose5-phosphate + 3-Amino-2-oxopropyl phosphate => 2 H2O + Phosphate + H+ + Pyridoxine phosphate  (cytosol)
   Genes: SVI_RS04430

2. Pyridoxine 5-phosphate:oxygen oxidoreductase (deaminating), EC 1.4.3.5
   O2 + Pyridoxine phosphate => Pyridoxal phosphate + H2O2  (cytosol)
   Genes: SVI_RS11965

3. D-erythrose 4-phosphate:NAD+ oxidoreductase, EC 1.2.1.72
   H2O + NAD + D-Erythrose4-phosphate => NADH + 2 H+ + 4-Phosphoerythronate  (cytosol)
   Genes: (SVI_RS01540 and SVI_RS10100) or SVI_RS03395

4. 4-phospho-D-erythronate:NAD+ 2-oxidoreductase, EC 1.1.1.290
   NAD + 4-Phosphoerythronate <=> NADH + H+ + 2-Oxo-3-hydroxy-4-phosphobutanoate  (cytosol)
   Genes: SVI_RS13570

5. O-Phospho-4-hydroxy-L-threonine:2-oxoglutarate aminotransferase, EC 2.6.1.52
   2-Oxoglutarate + 4-(Phosphonooxy)-threonine <=> L-Glutamate + 2-Oxo-3-hydroxy-4-phosphobutanoate  (cytosol)
   Genes: SVI_RS09725

6. Pyridoxamine-5'-phosphate:oxygen oxidoreductase (deaminating), EC 1.4.3.5
   H2O + O2 + Pyridoxamine phosphate => NH3 + Pyridoxal phosphate + H2O2  (cytosol)
   Genes: SVI_RS11965

7. NAD-dependent threonine 4-phosphate dehydrogenase, EC 1.1.1.262
   NAD + 4-(Phosphonooxy)-threonine <=> NADH + H+ + 2-Amino-3-oxo-4-phosphonooxybutyrate  (cytosol)
   Genes: SVI_RS03770

8. O-Phospho-4-hydroxy-L-threonine phospho-lyase (adding water), EC 4.2.3.1
   H2O + 4-(Phosphonooxy)-threonine => Phosphate + 4-Hydroxy-L-threonine  (cytosol)
   Genes: SVI_RS04595

9. Pyridoxal 5-phosphate synthase
   L-Glutamine + Glyceraldehyde3-phosphate + D-Ribulose5-phosphate => 3 H2O + Phosphate + Pyridoxal phosphate + L-Glutamate + H+  (cytosol)

Genes: SVI_RS04430, SVI_RS01540, SVI_RS10100, SVI_RS03395, SVI_RS11965, SVI_RS03770, SVI_RS13570, SVI_RS04595, SVI_RS09725